Cardiolipin Biosynthesis CL(i-13:0/a-15:0/i-22:0/i-24:0) (SMP0055889, PW056806)

Organism: Homo sapiens
Category: Disease

Summary
Cardiolipin (CL) is an important component of the inner mitochondrial membrane where it constitutes about 20% of the total lipid composition. It is essential for the optimal function of numerous enzymes that are involved in mitochondrial energy metabolism. (Wikipedia) Cardiolipin biosynthesis occurs mainly in the mitochondria, but there also exists an alternative synthesis route for CDP-diacylglycerol that takes place in the endoplasmic reticulum. This second route may supplement this pathway. All membrane-localized enzymes are coloured dark green in the image. First, dihydroxyacetone phosphate (or glycerone phosphate) from glycolysis is used by the cytosolic enzyme glycerol-3-phosphate dehydrogenase [NAD(+)] to synthesize sn-glycerol 3-phosphate. Second, the mitochondrial outer membrane enzyme glycerol-3-phosphate acyltransferase esterifies an acyl-group to the sn-1 position of sn-glycerol 3-phosphate to form 1-acyl-sn-glycerol 3-phosphate (lysophosphatidic acid or LPA). Third, the enzyme 1-acyl-sn-glycerol-3-phosphate acyltransferase converts LPA into phosphatidic acid (PA or 1,2-diacyl-sn-glycerol 3-phosphate) by esterifying an acyl-group to the sn-2 position of the glycerol backbone. PA is then transferred to the inner mitochondrial membrane to continue cardiolipin synthesis. Fourth, magnesium-dependent phosphatidate cytidylyltransferase catalyzes the conversion of PA into CDP-diacylglycerol. Fifth, CDP-diacylglycerol--glycerol-3-phosphate 3-phosphatidyltransferase synthesizes phosphatidylglycerophosphate (PGP). Sixth, phosphatidylglycerophosphatase and protein-tyrosine phosphatase dephosphorylates PGP to form phosphatidylglycerol (PG). Last, cardiolipin synthase catalyzes the synthesis of cardiolipin by transferring a phosphatidyl group from a second CDP-diacylglycerol to PG. It requires a divalent metal cation cofactor. Newly synthesized cardiolipins undergo remodeling, a process carried out by the enzyme tafazzin. A mutated tafazzin gene disrupts this post-synthetic remodeling and causes Barth syndrome (BTHS), an X-linked human disease (PMID: 16973164). BTHS patients seem to lack acyl specificity and consequently, many potential cardiolipin species can exist (PMID: 16226238).

Reactions
1. NADH + Dihydroxyacetone phosphate + Hydrogen Ion => NAD + Glycerol 3-phosphate; catalyst: Glycerol-3-phosphate dehydrogenase [NAD(+)], cytoplasmic (GPD1)
2. Isotridecanoyl-CoA + Glycerol 3-phosphate => Coenzyme A + LPA(i-13:0/0:0); catalyst: Glycerol-3-phosphate acyltransferase 1, mitochondrial (GPAM)
3. LPA(i-13:0/0:0) + Anteisopentadecanoyl-CoA => Coenzyme A + PA(i-13:0/a-15:0); catalyst: 1-acyl-sn-glycerol-3-phosphate acyltransferase epsilon (AGPAT5)
4. Cytidine triphosphate + PA(i-13:0/a-15:0) => CDP-DG(i-13:0/a-15:0) + Pyrophosphate; catalyst: Phosphatidate cytidylyltransferase 2 (CDS2); EC 2.7.7.41
5. CDP-DG(i-13:0/a-15:0) + Glycerol 3-phosphate => PGP(i-13:0/a-15:0) + Cytidine monophosphate; catalyst: CDP-diacylglycerol--glycerol-3-phosphate 3-phosphatidyltransferase, mitochondrial (PGS1); EC 2.7.8.5
6. PGP(i-13:0/a-15:0) + Water => PG(i-13:0/a-15:0) + Phosphate; catalyst: Phosphatidylglycerophosphatase and protein-tyrosine phosphatase 1 (PTPMT1)
7. PG(i-13:0/a-15:0) + CDP-DG(i-22:0/i-24:0) => Cytidine monophosphate + CL(i-13:0/a-15:0/i-22:0/i-24:0); catalyst: Cardiolipin synthase (CRLS1)

Linked pathways
Glycolysis via Dihydroxyacetone phosphate

Proteins
Phosphatidate cytidylyltransferase 2 (CDS2, O95674); Cardiolipin synthase (CRLS1, Q9UJA2); CDP-diacylglycerol--glycerol-3-phosphate 3-phosphatidyltransferase, mitochondrial (PGS1, Q32NB8); Glycerol-3-phosphate acyltransferase 1, mitochondrial (GPAM, Q9HCL2); Glycerol-3-phosphate dehydrogenase [NAD(+)], cytoplasmic (GPD1, P21695); Phosphatidylglycerophosphatase and protein-tyrosine phosphatase 1 (PTPMT1, Q8WUK0); 1-acyl-sn-glycerol-3-phosphate acyltransferase epsilon (AGPAT5, Q9NUQ2)

Metabolites
Anteisopentadecanoyl-CoA; CDP-DG(i-13:0/a-15:0); CDP-DG(i-22:0/i-24:0); CL(i-13:0/a-15:0/i-22:0/i-24:0); Coenzyme A; Cytidine monophosphate; Cytidine triphosphate; Dihydroxyacetone phosphate; Glycerol 3-phosphate; Hydrogen Ion; Isotridecanoyl-CoA; LPA(i-13:0/0:0); NAD; NADH; PA(i-13:0/a-15:0); PG(i-13:0/a-15:0); PGP(i-13:0/a-15:0); Phosphate; Pyrophosphate; Water

References
PMID 16678169, PMID 21173190, PMID 22409430, PMID 18238778, PMID 16460752, PMID 24549054, PMID 7772607, PMID 14702039, PMID 17974005